One subsystem of metaCyc (sthiele/pyasp), a genome-scale metabolic model of an organism or community that the file does not name: 4 reactions.
The model file names no subsystems; reactions are grouped by the subsystem or pathway that their identifiers have in BiGG, VMH, KEGG or MetaCyc, so a group may be only a fragment of its pathway.

1. D-nicotine oxidase
   H2O: H2O + an oxidized electron acceptor: + (S)-nicotine: C10H15N2 <-> a reduced electron acceptor: H2an oxidized electron acceptor + L-6-hydroxynicotine: C10H15N2O  (CCO-CYTOSOL)

2. Nicotine dehydrogenase
   (R)-nicotine: C10H15N2 + H2O: H2O + an oxidized electron acceptor: <-> (R)-6-hydroxynicotine: C10H15N2O + a reduced electron acceptor: H2an oxidized electron acceptor  (CCO-CYTOSOL)

3. R162-RXN
   6-hydroxypseudooxynicotine: C10H15N2O2 + H2O: H2O <-> 2 H+: H + 2,6-dihydroxypseudooxynicotine: C10H15N2O3  (CCO-CYTOSOL)

4. 2,6-dihydroxypseudooxynicotinehydrolase
   2,6-dihydroxypseudooxynicotine: C10H15N2O3 + H2O: H2O <-> H+: H + 2,6-dihydroxypyridine: C5H5NO2 + 4-methylaminobutyrate: C5H11NO2  (CCO-CYTOSOL)

Subsystem: nicotine degradation I (pyridine pathway)